v4.1.2 (JBiaggi/GECKO): Reactions with no subsystem (part 10 of 10)
Organism: Yarrowia lipolytica
2514 reactions and 838 genes.

reaction | equation | compartment | EC | gene rule | PMID
fatty acid transport (reversible) | palmitate [peroxisome] → palmitate [cytoplasm] | several | - | - | -
hexadecanoate (n-C16:0) transport (reversible) | palmitate [cytoplasm] → palmitate [extracellular] | several | - | - | -
hexadecanoate (n-C16:0) transport | palmitate [extracellular] → palmitate [cytoplasm] | several | - | - | -
palmitate transport, cytoplasm-ER membrane | palmitate [cytoplasm] → palmitate [endoplasmic reticulum membrane] | several | - | - | -
palmitate transport, cytoplasm-ER membrane (reversible) | palmitate [endoplasmic reticulum membrane] → palmitate [cytoplasm] | several | - | - | -
hexadecanoate (n-C16:0) transport, cytoplasm-lipid particle | palmitate [cytoplasm] → palmitate [lipid particle] | several | - | - | -
hexadecanoate (n-C16:0) transport, cytoplasm-lipid particle (reversible) | palmitate [lipid particle] → palmitate [cytoplasm] | several | - | - | -
palmitate transport, cell envelope-cytoplasm (reversible) | palmitate [cytoplasm] → palmitate [cell envelope] | several | - | - | -
palmitate transport, cell envelope-cytoplasm | palmitate [cell envelope] → palmitate [cytoplasm] | several | - | - | -
palmitate transport, mitochondrial membrane-cytoplasm (reversible) | palmitate [cytoplasm] → palmitate [mitochondrial membrane] | several | - | - | -
palmitate transport, mitochondrial membrane-cytoplasm | palmitate [mitochondrial membrane] → palmitate [cytoplasm] | several | - | - | -
fatty acid transport | octanoate [cytoplasm] → octanoate [peroxisome] | several | - | - | -
fatty acid transport (reversible) | octanoate [peroxisome] → octanoate [cytoplasm] | several | - | - | -
octanoate (n-C8:0) transport (reversible) | octanoate [cytoplasm] → octanoate [extracellular] | several | - | - | -
octanoate (n-C8:0) transport | octanoate [extracellular] → octanoate [cytoplasm] | several | - | - | -
glucose transport, vacuolar | D-glucose [cytoplasm] → D-glucose [vacuole] | several | - | - | -
glucose transport, vacuolar (reversible) | D-glucose [vacuole] → D-glucose [cytoplasm] | several | - | - | -
glycerol-3-phosphate shuttle | glycerol 3-phosphate [cytoplasm] → glycerol 3-phosphate [mitochondrion] | several | - | - | 22672422
glycerol-3-phosphate shuttle (reversible) | glycerol 3-phosphate [mitochondrion] → glycerol 3-phosphate [cytoplasm] | several | - | - | 22672422
glycerol 3-phosphate transport, cytoplasm-ER membrane | glycerol 3-phosphate [cytoplasm] → glycerol 3-phosphate [endoplasmic reticulum membrane] | several | - | - | -
glycerol 3-phosphate transport, cytoplasm-ER membrane (reversible) | glycerol 3-phosphate [endoplasmic reticulum membrane] → glycerol 3-phosphate [cytoplasm] | several | - | - | -
glycerol 3-phosphate transport, cytoplasm-lipid particle | glycerol 3-phosphate [cytoplasm] → glycerol 3-phosphate [lipid particle] | several | - | - | -
glycerol 3-phosphate transport, cytoplasm-lipid particle (reversible) | glycerol 3-phosphate [lipid particle] → glycerol 3-phosphate [cytoplasm] | several | - | - | -
glycerol 3-phosphate transport, mitochondrion-mitochondrial membrane | glycerol 3-phosphate [mitochondrion] → glycerol 3-phosphate [mitochondrial membrane] | several | - | - | -
glycerol 3-phosphate transport, mitochondrion-mitochondrial membrane (reversible) | glycerol 3-phosphate [mitochondrial membrane] → glycerol 3-phosphate [mitochondrion] | several | - | - | -
glycoaldehyde transport | glycolaldehyde [cytoplasm] → glycolaldehyde [mitochondrion] | several | - | - | -
glycoaldehyde transport (reversible) | glycolaldehyde [mitochondrion] → glycolaldehyde [cytoplasm] | several | - | - | -
glycoaldehyde transport (reversible) | glycolaldehyde [cytoplasm] → glycolaldehyde [extracellular] | several | - | - | -
glycoaldehyde transport | glycolaldehyde [extracellular] → glycolaldehyde [cytoplasm] | several | - | - | -
glyoxylate transport | glyoxylate [cytoplasm] → glyoxylate [extracellular] | several | - | - | -
glyoxylate transport (reversible) | glyoxylate [extracellular] → glyoxylate [cytoplasm] | several | - | - | -
glyoxylate transport | glyoxylate [cytoplasm] → glyoxylate [peroxisome] | several | - | - | -
glyoxylate transport (reversible) | glyoxylate [peroxisome] → glyoxylate [cytoplasm] | several | - | - | -
hydroxymethylglutaryl-CoA transport | 3-hydroxy-3-methylglutaryl-CoA [cytoplasm] → 3-hydroxy-3-methylglutaryl-CoA [mitochondrion] | several | - | - | -
hydroxymethylglutaryl-CoA transport (reversible) | 3-hydroxy-3-methylglutaryl-CoA [mitochondrion] → 3-hydroxy-3-methylglutaryl-CoA [cytoplasm] | several | - | - | -
hypoxanthine transport | hypoxanthine [extracellular] → hypoxanthine [cytoplasm] | several | - | - | -
hypoxanthine transport (reversible) | hypoxanthine [cytoplasm] → hypoxanthine [extracellular] | several | - | - | -
indole-3-acetaldehyde transport | indol-3-ylacetaldehyde [cytoplasm] → indol-3-ylacetaldehyde [mitochondrion] | several | - | - | -
indole-3-acetaldehyde transport (reversible) | indol-3-ylacetaldehyde [mitochondrion] → indol-3-ylacetaldehyde [cytoplasm] | several | - | - | -
indole-3-acetaldehyde transport | indol-3-ylacetaldehyde [cytoplasm] → indol-3-ylacetaldehyde [extracellular] | several | - | - | -
indole-3-acetaldehyde transport (reversible) | indol-3-ylacetaldehyde [extracellular] → indol-3-ylacetaldehyde [cytoplasm] | several | - | - | -
indole-3-acetate transport | indole-3-acetate [cytoplasm] → indole-3-acetate [mitochondrion] | several | - | - | -
indole-3-acetate transport (reversible) | indole-3-acetate [mitochondrion] → indole-3-acetate [cytoplasm] | several | - | - | -
IPC transport | inositol-P-ceramide A (C24) [Golgi] → inositol-P-ceramide A (C24) [endoplasmic reticulum] | several | - | - | -
IPC transport (reversible) | inositol-P-ceramide A (C24) [endoplasmic reticulum] → inositol-P-ceramide A (C24) [Golgi] | several | - | - | -
IPC transport | inositol-P-ceramide B (C24) [Golgi] → inositol-P-ceramide B (C24) [endoplasmic reticulum] | several | - | - | -
IPC transport (reversible) | inositol-P-ceramide B (C24) [endoplasmic reticulum] → inositol-P-ceramide B (C24) [Golgi] | several | - | - | -
IPC transport | inositol-P-ceramide B' (C24) [Golgi] → inositol-P-ceramide B' (C24) [endoplasmic reticulum] | several | - | - | -
IPC transport (reversible) | inositol-P-ceramide B' (C24) [endoplasmic reticulum] → inositol-P-ceramide B' (C24) [Golgi] | several | - | - | -
IPC transport | inositol-P-ceramide C (C24) [Golgi] → inositol-P-ceramide C (C24) [endoplasmic reticulum] | several | - | - | -
IPC transport (reversible) | inositol-P-ceramide C (C24) [endoplasmic reticulum] → inositol-P-ceramide C (C24) [Golgi] | several | - | - | -
IPC transport | inositol-P-ceramide D (C24) [Golgi] → inositol-P-ceramide D (C24) [endoplasmic reticulum] | several | - | - | -
IPC transport (reversible) | inositol-P-ceramide D (C24) [endoplasmic reticulum] → inositol-P-ceramide D (C24) [Golgi] | several | - | - | -
IPC transport | inositol-P-ceramide A (C26) [Golgi] → inositol-P-ceramide A (C26) [endoplasmic reticulum] | several | - | - | -
IPC transport (reversible) | inositol-P-ceramide A (C26) [endoplasmic reticulum] → inositol-P-ceramide A (C26) [Golgi] | several | - | - | -
IPC transport | inositol-P-ceramide B (C26) [Golgi] → inositol-P-ceramide B (C26) [endoplasmic reticulum] | several | - | - | -
IPC transport (reversible) | inositol-P-ceramide B (C26) [endoplasmic reticulum] → inositol-P-ceramide B (C26) [Golgi] | several | - | - | -
IPC transport | inositol-P-ceramide B' (C26) [Golgi] → inositol-P-ceramide B' (C26) [endoplasmic reticulum] | several | - | - | -
IPC transport (reversible) | inositol-P-ceramide B' (C26) [endoplasmic reticulum] → inositol-P-ceramide B' (C26) [Golgi] | several | - | - | -
IPC transport | inositol-P-ceramide C (C26) [Golgi] → inositol-P-ceramide C (C26) [endoplasmic reticulum] | several | - | - | -
IPC transport (reversible) | inositol-P-ceramide C (C26) [endoplasmic reticulum] → inositol-P-ceramide C (C26) [Golgi] | several | - | - | -
IPC transport | inositol-P-ceramide D (C26) [Golgi] → inositol-P-ceramide D (C26) [endoplasmic reticulum] | several | - | - | -
IPC transport (reversible) | inositol-P-ceramide D (C26) [endoplasmic reticulum] → inositol-P-ceramide D (C26) [Golgi] | several | - | - | -
L-arabinitol transport | L-arabinitol [extracellular] → L-arabinitol [cytoplasm] | several | - | - | -
L-arabinitol transport (reversible) | L-arabinitol [cytoplasm] → L-arabinitol [extracellular] | several | - | - | -
L-arabinoase transport | L-arabinose [extracellular] → L-arabinose [cytoplasm] | several | - | - | -
L-arabinoase transport (reversible) | L-arabinose [cytoplasm] → L-arabinose [extracellular] | several | - | - | -
L-erythro-4-hydroxyglutamate transport | erythro-4-hydroxy-L-glutamic acid [cytoplasm] → erythro-4-hydroxy-L-glutamic acid [mitochondrion] | several | - | - | -
L-erythro-4-hydroxyglutamate transport (reversible) | erythro-4-hydroxy-L-glutamic acid [mitochondrion] → erythro-4-hydroxy-L-glutamic acid [cytoplasm] | several | - | - | -
L-erythro-4-hydroxyglutamate transport | erythro-4-hydroxy-L-glutamic acid [cytoplasm] → erythro-4-hydroxy-L-glutamic acid [peroxisome] | several | - | - | -
L-erythro-4-hydroxyglutamate transport (reversible) | erythro-4-hydroxy-L-glutamic acid [peroxisome] → erythro-4-hydroxy-L-glutamic acid [cytoplasm] | several | - | - | -
L-homoserine transport | L-homoserine [extracellular] → L-homoserine [cytoplasm] | several | - | - | -
L-homoserine transport (reversible) | L-homoserine [cytoplasm] → L-homoserine [extracellular] | several | - | - | -
L-sorbitol transport | L-glucitol [extracellular] → L-glucitol [cytoplasm] | several | - | - | -
L-sorbitol transport (reversible) | L-glucitol [cytoplasm] → L-glucitol [extracellular] | several | - | - | -
L-sorbose transport | L-sorbose [extracellular] → L-sorbose [cytoplasm] | several | - | - | -
L-sorbose transport (reversible) | L-sorbose [cytoplasm] → L-sorbose [extracellular] | several | - | - | -
M(IP)2C transport | inositol phosphomannosylinositol phosphoceramide A (C24) [Golgi] → inositol phosphomannosylinositol phosphoceramide A (C24) [endoplasmic reticulum] | several | - | - | -
M(IP)2C transport (reversible) | inositol phosphomannosylinositol phosphoceramide A (C24) [endoplasmic reticulum] → inositol phosphomannosylinositol phosphoceramide A (C24) [Golgi] | several | - | - | -
M(IP)2C transport | inositol phosphomannosylinositol phosphoceramide B (C24) [Golgi] → inositol phosphomannosylinositol phosphoceramide B (C24) [endoplasmic reticulum] | several | - | - | -
M(IP)2C transport (reversible) | inositol phosphomannosylinositol phosphoceramide B (C24) [endoplasmic reticulum] → inositol phosphomannosylinositol phosphoceramide B (C24) [Golgi] | several | - | - | -
M(IP)2C transport | inositol phosphomannosylinositol phosphoceramide B' (C24) [Golgi] → inositol phosphomannosylinositol phosphoceramide B' (C24) [endoplasmic reticulum] | several | - | - | -
M(IP)2C transport (reversible) | inositol phosphomannosylinositol phosphoceramide B' (C24) [endoplasmic reticulum] → inositol phosphomannosylinositol phosphoceramide B' (C24) [Golgi] | several | - | - | -
M(IP)2C transport | inositol phosphomannosylinositol phosphoceramide C (C24) [Golgi] → inositol phosphomannosylinositol phosphoceramide C (C24) [endoplasmic reticulum] | several | - | - | -
M(IP)2C transport (reversible) | inositol phosphomannosylinositol phosphoceramide C (C24) [endoplasmic reticulum] → inositol phosphomannosylinositol phosphoceramide C (C24) [Golgi] | several | - | - | -
M(IP)2C transport | inositol phosphomannosylinositol phosphoceramide D (C24) [Golgi] → inositol phosphomannosylinositol phosphoceramide D (C24) [endoplasmic reticulum] | several | - | - | -
M(IP)2C transport (reversible) | inositol phosphomannosylinositol phosphoceramide D (C24) [endoplasmic reticulum] → inositol phosphomannosylinositol phosphoceramide D (C24) [Golgi] | several | - | - | -
M(IP)2C transport | inositol phosphomannosylinositol phosphoceramide A (C26) [Golgi] → inositol phosphomannosylinositol phosphoceramide A (C26) [endoplasmic reticulum] | several | - | - | -
M(IP)2C transport (reversible) | inositol phosphomannosylinositol phosphoceramide A (C26) [endoplasmic reticulum] → inositol phosphomannosylinositol phosphoceramide A (C26) [Golgi] | several | - | - | -
M(IP)2C transport | inositol phosphomannosylinositol phosphoceramide B (C26) [Golgi] → inositol phosphomannosylinositol phosphoceramide B (C26) [endoplasmic reticulum] | several | - | - | -
M(IP)2C transport (reversible) | inositol phosphomannosylinositol phosphoceramide B (C26) [endoplasmic reticulum] → inositol phosphomannosylinositol phosphoceramide B (C26) [Golgi] | several | - | - | -
M(IP)2C transport | inositol phosphomannosylinositol phosphoceramide B' (C26) [Golgi] → inositol phosphomannosylinositol phosphoceramide B' (C26) [endoplasmic reticulum] | several | - | - | -
M(IP)2C transport (reversible) | inositol phosphomannosylinositol phosphoceramide B' (C26) [endoplasmic reticulum] → inositol phosphomannosylinositol phosphoceramide B' (C26) [Golgi] | several | - | - | -
M(IP)2C transport | inositol phosphomannosylinositol phosphoceramide C (C26) [Golgi] → inositol phosphomannosylinositol phosphoceramide C (C26) [endoplasmic reticulum] | several | - | - | -
M(IP)2C transport (reversible) | inositol phosphomannosylinositol phosphoceramide C (C26) [endoplasmic reticulum] → inositol phosphomannosylinositol phosphoceramide C (C26) [Golgi] | several | - | - | -
M(IP)2C transport | inositol phosphomannosylinositol phosphoceramide D (C26) [Golgi] → inositol phosphomannosylinositol phosphoceramide D (C26) [endoplasmic reticulum] | several | - | - | -
M(IP)2C transport (reversible) | inositol phosphomannosylinositol phosphoceramide D (C26) [endoplasmic reticulum] → inositol phosphomannosylinositol phosphoceramide D (C26) [Golgi] | several | - | - | -
mannan transport | mannan [cytoplasm] → mannan [endoplasmic reticulum] | several | - | - | -
mannan transport (reversible) | mannan [endoplasmic reticulum] → mannan [cytoplasm] | several | - | - | -
MIPC transport | mannosylinositol phosphorylceramide A (C24) [Golgi] → mannosylinositol phosphorylceramide A (C24) [endoplasmic reticulum] | several | - | - | -
MIPC transport (reversible) | mannosylinositol phosphorylceramide A (C24) [endoplasmic reticulum] → mannosylinositol phosphorylceramide A (C24) [Golgi] | several | - | - | -
MIPC transport | mannosylinositol phosphorylceramide B (C24) [Golgi] → mannosylinositol phosphorylceramide B (C24) [endoplasmic reticulum] | several | - | - | -
MIPC transport (reversible) | mannosylinositol phosphorylceramide B (C24) [endoplasmic reticulum] → mannosylinositol phosphorylceramide B (C24) [Golgi] | several | - | - | -
MIPC transport | mannosylinositol phosphorylceramide B' (C24) [Golgi] → mannosylinositol phosphorylceramide B' (C24) [endoplasmic reticulum] | several | - | - | -
MIPC transport (reversible) | mannosylinositol phosphorylceramide B' (C24) [endoplasmic reticulum] → mannosylinositol phosphorylceramide B' (C24) [Golgi] | several | - | - | -
MIPC transport | mannosylinositol phosphorylceramide C (C24) [Golgi] → mannosylinositol phosphorylceramide C (C24) [endoplasmic reticulum] | several | - | - | -
MIPC transport (reversible) | mannosylinositol phosphorylceramide C (C24) [endoplasmic reticulum] → mannosylinositol phosphorylceramide C (C24) [Golgi] | several | - | - | -
MIPC transport | mannosylinositol phosphorylceramide D (C24) [Golgi] → mannosylinositol phosphorylceramide D (C24) [endoplasmic reticulum] | several | - | - | -
MIPC transport (reversible) | mannosylinositol phosphorylceramide D (C24) [endoplasmic reticulum] → mannosylinositol phosphorylceramide D (C24) [Golgi] | several | - | - | -
MIPC transport | mannosylinositol phosphorylceramide A (C26) [Golgi] → mannosylinositol phosphorylceramide A (C26) [endoplasmic reticulum] | several | - | - | -
MIPC transport (reversible) | mannosylinositol phosphorylceramide A (C26) [endoplasmic reticulum] → mannosylinositol phosphorylceramide A (C26) [Golgi] | several | - | - | -
MIPC transport | mannosylinositol phosphorylceramide B (C26) [Golgi] → mannosylinositol phosphorylceramide B (C26) [endoplasmic reticulum] | several | - | - | -
MIPC transport (reversible) | mannosylinositol phosphorylceramide B (C26) [endoplasmic reticulum] → mannosylinositol phosphorylceramide B (C26) [Golgi] | several | - | - | -
MIPC transport | mannosylinositol phosphorylceramide B' (C26) [Golgi] → mannosylinositol phosphorylceramide B' (C26) [endoplasmic reticulum] | several | - | - | -
MIPC transport (reversible) | mannosylinositol phosphorylceramide B' (C26) [endoplasmic reticulum] → mannosylinositol phosphorylceramide B' (C26) [Golgi] | several | - | - | -
MIPC transport | mannosylinositol phosphorylceramide C (C26) [Golgi] → mannosylinositol phosphorylceramide C (C26) [endoplasmic reticulum] | several | - | - | -
MIPC transport (reversible) | mannosylinositol phosphorylceramide C (C26) [endoplasmic reticulum] → mannosylinositol phosphorylceramide C (C26) [Golgi] | several | - | - | -
MIPC transport | mannosylinositol phosphorylceramide D (C26) [Golgi] → mannosylinositol phosphorylceramide D (C26) [endoplasmic reticulum] | several | - | - | -
MIPC transport (reversible) | mannosylinositol phosphorylceramide D (C26) [endoplasmic reticulum] → mannosylinositol phosphorylceramide D (C26) [Golgi] | several | - | - | -
nicotinamide diffusion | nicotinamide [cytoplasm] → nicotinamide [nucleus] | several | - | - | -
nicotinamide diffusion (reversible) | nicotinamide [nucleus] → nicotinamide [cytoplasm] | several | - | - | -
palmitoyl-CoA transport | palmitoyl-CoA [cytoplasm] → palmitoyl-CoA [endoplasmic reticulum] | several | - | - | -
palmitoyl-CoA transport (reversible) | palmitoyl-CoA [endoplasmic reticulum] → palmitoyl-CoA [cytoplasm] | several | - | - | -
palmitoyl-CoA transport, cytoplasm-ER membrane | palmitoyl-CoA [cytoplasm] → palmitoyl-CoA [endoplasmic reticulum membrane] | several | - | - | -
palmitoyl-CoA transport, cytoplasm-ER membrane (reversible) | palmitoyl-CoA [endoplasmic reticulum membrane] → palmitoyl-CoA [cytoplasm] | several | - | - | -
palmitoyl-CoA transport, cytoplasm-lipid particle | palmitoyl-CoA [cytoplasm] → palmitoyl-CoA [lipid particle] | several | - | - | -
palmitoyl-CoA transport, cytoplasm-lipid particle (reversible) | palmitoyl-CoA [lipid particle] → palmitoyl-CoA [cytoplasm] | several | - | - | -
panthetheine 4'-phosphate transport | pantetheine 4'-phosphate [cytoplasm] → pantetheine 4'-phosphate [mitochondrion] | several | - | - | -
panthetheine 4'-phosphate transport (reversible) | pantetheine 4'-phosphate [mitochondrion] → pantetheine 4'-phosphate [cytoplasm] | several | - | - | -
phenylacetaldehyde transport | phenylacetaldehyde [cytoplasm] → phenylacetaldehyde [extracellular] | several | - | - | -
phenylacetaldehyde transport (reversible) | phenylacetaldehyde [extracellular] → phenylacetaldehyde [cytoplasm] | several | - | - | -
phenylacetaldehyde transport | phenylacetaldehyde [cytoplasm] → phenylacetaldehyde [mitochondrion] | several | - | - | -
phenylacetaldehyde transport (reversible) | phenylacetaldehyde [mitochondrion] → phenylacetaldehyde [cytoplasm] | several | - | - | -
protoporphyrinogen IX transport | protoporphyrinogen [cytoplasm] → protoporphyrinogen [mitochondrion] | several | - | - | -
protoporphyrinogen IX transport (reversible) | protoporphyrinogen [mitochondrion] → protoporphyrinogen [cytoplasm] | several | - | - | -
PRPP transport | PRPP [cytoplasm] → PRPP [mitochondrion] | several | - | - | -
PRPP transport (reversible) | PRPP [mitochondrion] → PRPP [cytoplasm] | several | - | - | -
quinolinate transport | quinolinate [cytoplasm] → quinolinate [mitochondrion] | several | - | - | -
quinolinate transport (reversible) | quinolinate [mitochondrion] → quinolinate [cytoplasm] | several | - | - | -
reduced thioredoxin transport | TRX1 [cytoplasm] → TRX1 [peroxisome] | several | - | - | -
reduced thioredoxin transport (reversible) | TRX1 [peroxisome] → TRX1 [cytoplasm] | several | - | - | -
squalene transport | squalene [cytoplasm] → squalene [endoplasmic reticulum] | several | - | - | -
squalene transport (reversible) | squalene [endoplasmic reticulum] → squalene [cytoplasm] | several | - | - | -
squalene-2,3-epoxide transport | (S)-2,3-epoxysqualene [endoplasmic reticulum] → (S)-2,3-epoxysqualene [cytoplasm] | several | - | - | -
squalene-2,3-epoxide transport (reversible) | (S)-2,3-epoxysqualene [cytoplasm] → (S)-2,3-epoxysqualene [endoplasmic reticulum] | several | - | - | -
tryptophol transport | tryptophol [cytoplasm] → tryptophol [extracellular] | several | - | - | -
tryptophol transport (reversible) | tryptophol [extracellular] → tryptophol [cytoplasm] | several | - | - | -
tryptophol transport | tryptophol [cytoplasm] → tryptophol [mitochondrion] | several | - | - | -
tryptophol transport (reversible) | tryptophol [mitochondrion] → tryptophol [cytoplasm] | several | - | - | -
xanthine transport | 9H-xanthine [extracellular] → 9H-xanthine [cytoplasm] | several | - | - | -
xanthine transport (reversible) | 9H-xanthine [cytoplasm] → 9H-xanthine [extracellular] | several | - | - | -
xylitol transport | xylitol [extracellular] → xylitol [cytoplasm] | several | - | - | -
xylitol transport (reversible) | xylitol [cytoplasm] → xylitol [extracellular] | several | - | - | -
14-demethyllanosterol transport | 14-demethyllanosterol [extracellular] → 14-demethyllanosterol [cytoplasm] | several | - | - | -
14-demethyllanosterol transport (reversible) | 14-demethyllanosterol [cytoplasm] → 14-demethyllanosterol [extracellular] | several | - | - | -
butyrate (n-C4:0) transport | butyrate [extracellular] → butyrate [cytoplasm] | several | - | - | -
butyrate (n-C4:0) transport (reversible) | butyrate [cytoplasm] → butyrate [extracellular] | several | - | - | -
butyrate (n-C4:0) transport, cytoplasm-peroxisome | butyrate [cytoplasm] → butyrate [peroxisome] | several | - | - | -
butyrate (n-C4:0) transport, cytoplasm-peroxisome (reversible) | butyrate [peroxisome] → butyrate [cytoplasm] | several | - | - | -
hexanoate (n-C6:0) transport | hexanoate [extracellular] → hexanoate [cytoplasm] | several | - | - | -
hexanoate (n-C6:0) transport (reversible) | hexanoate [cytoplasm] → hexanoate [extracellular] | several | - | - | -
hexanoate (n-C6:0) transport, cytoplasm-peroxisome | hexanoate [cytoplasm] → hexanoate [peroxisome] | several | - | - | -
hexanoate (n-C6:0) transport, cytoplasm-peroxisome (reversible) | hexanoate [peroxisome] → hexanoate [cytoplasm] | several | - | - | -
malonyl-CoA transport, cytoplasm-ER membrane | malonyl-CoA [cytoplasm] → malonyl-CoA [endoplasmic reticulum membrane] | several | - | - | -
malonyl-CoA transport, cytoplasm-ER membrane (reversible) | malonyl-CoA [endoplasmic reticulum membrane] → malonyl-CoA [cytoplasm] | several | - | - | -
lauroyl-CoA transport, cytoplasm-ER membrane | lauroyl-CoA [cytoplasm] → lauroyl-CoA [endoplasmic reticulum membrane] | several | - | - | -
lauroyl-CoA transport, cytoplasm-ER membrane (reversible) | lauroyl-CoA [endoplasmic reticulum membrane] → lauroyl-CoA [cytoplasm] | several | - | - | -
lauroyl-CoA transport, cytoplasm-lipid particle | lauroyl-CoA [cytoplasm] → lauroyl-CoA [lipid particle] | several | - | - | -
lauroyl-CoA transport, cytoplasm-lipid particle (reversible) | lauroyl-CoA [lipid particle] → lauroyl-CoA [cytoplasm] | several | - | - | -
myristoyl-CoA transport, cytoplasm-ER membrane | myristoyl-CoA [cytoplasm] → myristoyl-CoA [endoplasmic reticulum membrane] | several | - | - | -
myristoyl-CoA transport, cytoplasm-ER membrane (reversible) | myristoyl-CoA [endoplasmic reticulum membrane] → myristoyl-CoA [cytoplasm] | several | - | - | -
myristoyl-CoA transport, cytoplasm-lipid particle | myristoyl-CoA [cytoplasm] → myristoyl-CoA [lipid particle] | several | - | - | -
myristoyl-CoA transport, cytoplasm-lipid particle (reversible) | myristoyl-CoA [lipid particle] → myristoyl-CoA [cytoplasm] | several | - | - | -
palmitoleoyl-CoA transport, cytoplasm-ER membrane | palmitoleoyl-CoA [cytoplasm] → palmitoleoyl-CoA [endoplasmic reticulum membrane] | several | - | - | -
palmitoleoyl-CoA transport, cytoplasm-ER membrane (reversible) | palmitoleoyl-CoA [endoplasmic reticulum membrane] → palmitoleoyl-CoA [cytoplasm] | several | - | - | -
palmitoleoyl-CoA transport, cytoplasm-lipid particle | palmitoleoyl-CoA [cytoplasm] → palmitoleoyl-CoA [lipid particle] | several | - | - | -
palmitoleoyl-CoA transport, cytoplasm-lipid particle (reversible) | palmitoleoyl-CoA [lipid particle] → palmitoleoyl-CoA [cytoplasm] | several | - | - | -
palmitoleoyl-CoA transport, cytoplasm-mitochondrial membrane | palmitoleoyl-CoA [cytoplasm] → palmitoleoyl-CoA [mitochondrial membrane] | several | - | - | -
palmitoleoyl-CoA transport, cytoplasm-mitochondrial membrane (reversible) | palmitoleoyl-CoA [mitochondrial membrane] → palmitoleoyl-CoA [cytoplasm] | several | - | - | -
stearoyl-CoA transport, cytoplasm-ER membrane | stearoyl-CoA [cytoplasm] → stearoyl-CoA [endoplasmic reticulum membrane] | several | - | - | -
stearoyl-CoA transport, cytoplasm-ER membrane (reversible) | stearoyl-CoA [endoplasmic reticulum membrane] → stearoyl-CoA [cytoplasm] | several | - | - | -
stearoyl-CoA transport, cytoplasm-lipid particle | stearoyl-CoA [cytoplasm] → stearoyl-CoA [lipid particle] | several | - | - | -
stearoyl-CoA transport, cytoplasm-lipid particle (reversible) | stearoyl-CoA [lipid particle] → stearoyl-CoA [cytoplasm] | several | - | - | -
oleoyl-CoA transport, cytoplasm-ER membrane | oleoyl-CoA [cytoplasm] → oleoyl-CoA [endoplasmic reticulum membrane] | several | - | - | -
oleoyl-CoA transport, cytoplasm-ER membrane (reversible) | oleoyl-CoA [endoplasmic reticulum membrane] → oleoyl-CoA [cytoplasm] | several | - | - | -
oleoyl-CoA transport, cytoplasm-lipid particle | oleoyl-CoA [cytoplasm] → oleoyl-CoA [lipid particle] | several | - | - | -
oleoyl-CoA transport, cytoplasm-lipid particle (reversible) | oleoyl-CoA [lipid particle] → oleoyl-CoA [cytoplasm] | several | - | - | -
oleoyl-CoA transport, cytoplasm-mitochondrial membrane | oleoyl-CoA [cytoplasm] → oleoyl-CoA [mitochondrial membrane] | several | - | - | -
oleoyl-CoA transport, cytoplasm-mitochondrial membrane (reversible) | oleoyl-CoA [mitochondrial membrane] → oleoyl-CoA [cytoplasm] | several | - | - | -
icosanoyl-CoA transport, cytoplasm-ER membrane | icosanoyl-CoA [cytoplasm] → icosanoyl-CoA [endoplasmic reticulum membrane] | several | - | - | -
icosanoyl-CoA transport, cytoplasm-ER membrane (reversible) | icosanoyl-CoA [endoplasmic reticulum membrane] → icosanoyl-CoA [cytoplasm] | several | - | - | -
icosanoyl-CoA transport, cell envelope-cytoplasm (reversible) | icosanoyl-CoA [cytoplasm] → icosanoyl-CoA [cell envelope] | several | - | - | -
icosanoyl-CoA transport, cell envelope-cytoplasm | icosanoyl-CoA [cell envelope] → icosanoyl-CoA [cytoplasm] | several | - | - | -
CTP transport, cytoplasm-ER membrane | CTP [cytoplasm] → CTP [endoplasmic reticulum membrane] | several | - | - | -
CTP transport, cytoplasm-ER membrane (reversible) | CTP [endoplasmic reticulum membrane] → CTP [cytoplasm] | several | - | - | -
CDP-ethanolamine transport, cytoplasm-ER membrane | CDP-ethanolamine [cytoplasm] → CDP-ethanolamine [endoplasmic reticulum membrane] | several | - | - | -
CDP-ethanolamine transport, cytoplasm-ER membrane (reversible) | CDP-ethanolamine [endoplasmic reticulum membrane] → CDP-ethanolamine [cytoplasm] | several | - | - | -
CDP-choline transport, cytoplasm-ER membrane | CDP-choline [cytoplasm] → CDP-choline [endoplasmic reticulum membrane] | several | - | - | -
CDP-choline transport, cytoplasm-ER membrane (reversible) | CDP-choline [endoplasmic reticulum membrane] → CDP-choline [cytoplasm] | several | - | - | -
ergosteryl palmitoleate transport, ER membrane-lipid particle | ergosteryl palmitoleate [endoplasmic reticulum membrane] → ergosteryl palmitoleate [lipid particle] | several | - | - | -
ergosteryl palmitoleate transport, ER membrane-lipid particle (reversible) | ergosteryl palmitoleate [lipid particle] → ergosteryl palmitoleate [endoplasmic reticulum membrane] | several | - | - | -
ergosteryl oleate transport, ER membrane-lipid particle | ergosteryl oleate [endoplasmic reticulum membrane] → ergosteryl oleate [lipid particle] | several | - | - | -
ergosteryl oleate transport, ER membrane-lipid particle (reversible) | ergosteryl oleate [lipid particle] → ergosteryl oleate [endoplasmic reticulum membrane] | several | - | - | -
episteryl palmitoleate transport, ER membrane-lipid particle | episteryl palmitoleate [endoplasmic reticulum membrane] → episteryl palmitoleate [lipid particle] | several | - | - | -
episteryl palmitoleate transport, ER membrane-lipid particle (reversible) | episteryl palmitoleate [lipid particle] → episteryl palmitoleate [endoplasmic reticulum membrane] | several | - | - | -
episteryl oleate transport, ER membrane-lipid particle | episteryl oleate [endoplasmic reticulum membrane] → episteryl oleate [lipid particle] | several | - | - | -
episteryl oleate transport, ER membrane-lipid particle (reversible) | episteryl oleate [lipid particle] → episteryl oleate [endoplasmic reticulum membrane] | several | - | - | -
fecosteryl palmitoleate transport, ER membrane-lipid particle | fecosteryl palmitoleate [endoplasmic reticulum membrane] → fecosteryl palmitoleate [lipid particle] | several | - | - | -
fecosteryl palmitoleate transport, ER membrane-lipid particle (reversible) | fecosteryl palmitoleate [lipid particle] → fecosteryl palmitoleate [endoplasmic reticulum membrane] | several | - | - | -
fecosteryl oleate transport, ER membrane-lipid particle | fecosteryl oleate [endoplasmic reticulum membrane] → fecosteryl oleate [lipid particle] | several | - | - | -
fecosteryl oleate transport, ER membrane-lipid particle (reversible) | fecosteryl oleate [lipid particle] → fecosteryl oleate [endoplasmic reticulum membrane] | several | - | - | -
lanosteryl palmitoleate transport, ER membrane-lipid particle | lanosteryl palmitoleate [endoplasmic reticulum membrane] → lanosteryl palmitoleate [lipid particle] | several | - | - | -
lanosteryl palmitoleate transport, ER membrane-lipid particle (reversible) | lanosteryl palmitoleate [lipid particle] → lanosteryl palmitoleate [endoplasmic reticulum membrane] | several | - | - | -
lanosteryl oleate transport, ER membrane-lipid particle | lanosteryl oleate [endoplasmic reticulum membrane] → lanosteryl oleate [lipid particle] | several | - | - | -
lanosteryl oleate transport, ER membrane-lipid particle (reversible) | lanosteryl oleate [lipid particle] → lanosteryl oleate [endoplasmic reticulum membrane] | several | - | - | -
zymosteryl palmitoleate transport, ER membrane-lipid particle | zymosteryl palmitoleate [endoplasmic reticulum membrane] → zymosteryl palmitoleate [lipid particle] | several | - | - | -
zymosteryl palmitoleate transport, ER membrane-lipid particle (reversible) | zymosteryl palmitoleate [lipid particle] → zymosteryl palmitoleate [endoplasmic reticulum membrane] | several | - | - | -
zymosteryl palmitoleate transport, ER membrane-cell envelope | zymosteryl palmitoleate [endoplasmic reticulum membrane] → zymosteryl palmitoleate [cell envelope] | several | - | - | -
zymosteryl palmitoleate transport, ER membrane-cell envelope (reversible) | zymosteryl palmitoleate [cell envelope] → zymosteryl palmitoleate [endoplasmic reticulum membrane] | several | - | - | -
zymosteryl oleate transport, ER membrane-lipid particle | zymosteryl oleate [endoplasmic reticulum membrane] → zymosteryl oleate [lipid particle] | several | - | - | -
zymosteryl oleate transport, ER membrane-lipid particle (reversible) | zymosteryl oleate [lipid particle] → zymosteryl oleate [endoplasmic reticulum membrane] | several | - | - | -
zymosteryl oleate transport, ER membrane-cell envelope | zymosteryl oleate [endoplasmic reticulum membrane] → zymosteryl oleate [cell envelope] | several | - | - | -
zymosteryl oleate transport, ER membrane-cell envelope (reversible) | zymosteryl oleate [cell envelope] → zymosteryl oleate [endoplasmic reticulum membrane] | several | - | - | -
phosphatidyl-L-serine transport, ER membrane-cytoplasm | phosphatidyl-L-serine [endoplasmic reticulum membrane] → phosphatidyl-L-serine [cytoplasm] | several | - | - | -
phosphatidyl-L-serine transport, ER membrane-cytoplasm (reversible) | phosphatidyl-L-serine [cytoplasm] → phosphatidyl-L-serine [endoplasmic reticulum membrane] | several | - | - | -
phosphatidylcholine transport, ER membrane-cytoplasm | phosphatidylcholine [endoplasmic reticulum membrane] → phosphatidylcholine [cytoplasm] | several | - | - | -
phosphatidylcholine transport, ER membrane-cytoplasm (reversible) | phosphatidylcholine [cytoplasm] → phosphatidylcholine [endoplasmic reticulum membrane] | several | - | - | -
phosphatidylethanolamine transport, ER membrane-cytoplasm | phosphatidylethanolamine [endoplasmic reticulum membrane] → phosphatidylethanolamine [cytoplasm] | several | - | - | -
phosphatidylethanolamine transport, ER membrane-cytoplasm (reversible) | phosphatidylethanolamine [cytoplasm] → phosphatidylethanolamine [endoplasmic reticulum membrane] | several | - | - | -
triglyceride transport, ER membrane-cytoplasm | triglyceride [endoplasmic reticulum membrane] → triglyceride [cytoplasm] | several | - | - | -
triglyceride transport, ER membrane-cytoplasm (reversible) | triglyceride [cytoplasm] → triglyceride [endoplasmic reticulum membrane] | several | - | - | -